Metabolic pathways - Cardinium endosymbiont cEper1 of Encarsia pergandiella (part 1 of 2)
KEGG pathway che01100
Organism: Cardinium endosymbiont cEper1 of Encarsia pergandiella (Prokaryotes > Bacteria > Bacteroidota > Cardinium)
Derived from the reference map by orthology, which does not show that the pathway is active here.
Class: Pathway map

Fatty acid biosynthesis, elongation (module M00083, complete in this genome):
1. Acetyl-[acyl-carrier protein] + Malonyl-[acyl-carrier protein] <=> Acetoacetyl-[acp]. Acetyl-[acyl-carrier protein] + Malonyl-[acyl-carrier protein] <=> Acetoacetyl-[acp] + CO2 + Acyl-carrier protein (R04355, EC 2.3.1.179). Catalysed by 3-oxoacyl-[acyl-carrier-protein] synthase II: fabF (CAHE_0428).
2. Acetoacetyl-[acp] <=> (3R)-3-Hydroxybutanoyl-[acyl-carrier protein]. (3R)-3-Hydroxybutanoyl-[acyl-carrier protein] + NADP+ <=> Acetoacetyl-[acp] + NADPH + H+ (R04533, EC 1.1.1.100). Catalysed by 3-oxoacyl-[acyl-carrier protein] reductase: fabG (CAHE_0229).
3. (3R)-3-Hydroxybutanoyl-[acyl-carrier protein] <=> But-2-enoyl-[acyl-carrier protein]. (3R)-3-Hydroxybutanoyl-[acyl-carrier protein] <=> But-2-enoyl-[acyl-carrier protein] + H2O (R04428, EC 4.2.1.59). Catalysed by UDP-3-O-[3-hydroxymyristoyl] N-acetylglucosamine deacetylase / 3-hydroxyacyl-[acyl-carrier-protein] dehydratase: lpxC_fabZ (CAHE_0247).
4. But-2-enoyl-[acyl-carrier protein] <=> Butyryl-[acp]. Butyryl-[acp] + NAD+ <=> But-2-enoyl-[acyl-carrier protein] + NADH + H+ (R04429, EC 1.3.1.9). Catalysed by enoyl-[acyl-carrier protein] reductase / trans-2-enoyl-CoA reductase (NAD+): CAHE_0279.
5. Butyryl-[acp] + Malonyl-[acyl-carrier protein] <=> 3-Oxohexanoyl-[acp]. Butyryl-[acp] + Malonyl-[acyl-carrier protein] <=> 3-Oxohexanoyl-[acp] + CO2 + Acyl-carrier protein (R04952, EC 2.3.1.179). Catalysed by 3-oxoacyl-[acyl-carrier-protein] synthase II: fabF.
6. 3-Oxohexanoyl-[acp] <=> (3R)-3-Hydroxyhexanoyl-[acyl-carrier protein]. (3R)-3-Hydroxyhexanoyl-[acyl-carrier protein] + NADP+ <=> 3-Oxohexanoyl-[acp] + NADPH + H+ (R04953, EC 1.1.1.100). Catalysed by 3-oxoacyl-[acyl-carrier protein] reductase: fabG.
7. (3R)-3-Hydroxyhexanoyl-[acyl-carrier protein] <=> trans-Hex-2-enoyl-[acp]. (3R)-3-Hydroxyhexanoyl-[acyl-carrier protein] <=> trans-Hex-2-enoyl-[acp] + H2O (R04954, EC 4.2.1.59). Catalysed by UDP-3-O-[3-hydroxymyristoyl] N-acetylglucosamine deacetylase / 3-hydroxyacyl-[acyl-carrier-protein] dehydratase: lpxC_fabZ.
8. trans-Hex-2-enoyl-[acp] <=> Hexanoyl-[acp]. Hexanoyl-[acp] + NAD+ <=> trans-Hex-2-enoyl-[acp] + NADH + H+ (R04955, EC 1.3.1.9). Catalysed by enoyl-[acyl-carrier protein] reductase / trans-2-enoyl-CoA reductase (NAD+): CAHE_0279.
9. Hexanoyl-[acp] + Malonyl-[acyl-carrier protein] <=> 3-Oxooctanoyl-[acp]. Hexanoyl-[acp] + Malonyl-[acyl-carrier protein] <=> 3-Oxooctanoyl-[acp] + CO2 + Acyl-carrier protein (R04957, EC 2.3.1.179). Catalysed by 3-oxoacyl-[acyl-carrier-protein] synthase II: fabF.
10. 3-Oxooctanoyl-[acp] <=> (3R)-3-Hydroxyoctanoyl-[acyl-carrier protein]. (3R)-3-Hydroxyoctanoyl-[acyl-carrier protein] + NADP+ <=> 3-Oxooctanoyl-[acp] + NADPH + H+ (R04536, EC 1.1.1.100). Catalysed by 3-oxoacyl-[acyl-carrier protein] reductase: fabG.
11. (3R)-3-Hydroxyoctanoyl-[acyl-carrier protein] <=> trans-Oct-2-enoyl-[acp]. (3R)-3-Hydroxyoctanoyl-[acyl-carrier protein] <=> trans-Oct-2-enoyl-[acp] + H2O (R04537, EC 4.2.1.59). Catalysed by UDP-3-O-[3-hydroxymyristoyl] N-acetylglucosamine deacetylase / 3-hydroxyacyl-[acyl-carrier-protein] dehydratase: lpxC_fabZ.
12. trans-Oct-2-enoyl-[acp] <=> Octanoyl-[acp]. Octanoyl-[acp] + NAD+ <=> trans-Oct-2-enoyl-[acp] + NADH + H+ (R04958, EC 1.3.1.9). Catalysed by enoyl-[acyl-carrier protein] reductase / trans-2-enoyl-CoA reductase (NAD+): CAHE_0279.
13. Octanoyl-[acp] + Malonyl-[acyl-carrier protein] <=> 3-Oxodecanoyl-[acp]. Octanoyl-[acp] + Malonyl-[acyl-carrier protein] <=> 3-Oxodecanoyl-[acp] + CO2 + Acyl-carrier protein (R04960, EC 2.3.1.179). Catalysed by 3-oxoacyl-[acyl-carrier-protein] synthase II: fabF.
14. 3-Oxodecanoyl-[acp] <=> (3R)-3-Hydroxydecanoyl-[acyl-carrier protein]. (3R)-3-Hydroxydecanoyl-[acyl-carrier protein] + NADP+ <=> 3-Oxodecanoyl-[acp] + NADPH (R04534, EC 1.1.1.100). Catalysed by 3-oxoacyl-[acyl-carrier protein] reductase: fabG.
15. (3R)-3-Hydroxydecanoyl-[acyl-carrier protein] <=> trans-Dec-2-enoyl-[acp]. (3R)-3-Hydroxydecanoyl-[acyl-carrier protein] <=> trans-Dec-2-enoyl-[acp] + H2O (R04535, EC 4.2.1.59). Catalysed by UDP-3-O-[3-hydroxymyristoyl] N-acetylglucosamine deacetylase / 3-hydroxyacyl-[acyl-carrier-protein] dehydratase: lpxC_fabZ.
16. trans-Dec-2-enoyl-[acp] <=> Decanoyl-[acp]. Decanoyl-[acp] + NAD+ <=> trans-Dec-2-enoyl-[acp] + NADH + H+ (R04961, EC 1.3.1.9). Catalysed by enoyl-[acyl-carrier protein] reductase / trans-2-enoyl-CoA reductase (NAD+): CAHE_0279.
17. Decanoyl-[acp] + Malonyl-[acyl-carrier protein] <=> 3-Oxododecanoyl-[acp]. Decanoyl-[acp] + Malonyl-[acyl-carrier protein] <=> 3-Oxododecanoyl-[acp] + CO2 + Acyl-carrier protein (R04963, EC 2.3.1.179). Catalysed by 3-oxoacyl-[acyl-carrier-protein] synthase II: fabF.
18. 3-Oxododecanoyl-[acp] <=> (3R)-3-Hydroxydodecanoyl-[acyl-carrier protein]. (3R)-3-Hydroxydodecanoyl-[acyl-carrier protein] + NADP+ <=> 3-Oxododecanoyl-[acp] + NADPH + H+ (R04964, EC 1.1.1.100). Catalysed by 3-oxoacyl-[acyl-carrier protein] reductase: fabG.
19. (3R)-3-Hydroxydodecanoyl-[acyl-carrier protein] <=> trans-Dodec-2-enoyl-[acp]. (3R)-3-Hydroxydodecanoyl-[acyl-carrier protein] <=> trans-Dodec-2-enoyl-[acp] + H2O (R04965, EC 4.2.1.59). Catalysed by UDP-3-O-[3-hydroxymyristoyl] N-acetylglucosamine deacetylase / 3-hydroxyacyl-[acyl-carrier-protein] dehydratase: lpxC_fabZ.
20. trans-Dodec-2-enoyl-[acp] <=> Dodecanoyl-[acyl-carrier protein]. Dodecanoyl-[acyl-carrier protein] + NAD+ <=> trans-Dodec-2-enoyl-[acp] + NADH + H+ (R04724, EC 1.3.1.9). Catalysed by enoyl-[acyl-carrier protein] reductase / trans-2-enoyl-CoA reductase (NAD+): CAHE_0279.
21. Dodecanoyl-[acyl-carrier protein] + Malonyl-[acyl-carrier protein] <=> 3-Oxotetradecanoyl-[acp]. Dodecanoyl-[acyl-carrier protein] + Malonyl-[acyl-carrier protein] <=> 3-Oxotetradecanoyl-[acp] + CO2 + Acyl-carrier protein (R04726, EC 2.3.1.179). Catalysed by 3-oxoacyl-[acyl-carrier-protein] synthase II: fabF.
22. 3-Oxotetradecanoyl-[acp] <=> (3R)-3-Hydroxytetradecanoyl-[acyl-carrier protein]. (3R)-3-Hydroxytetradecanoyl-[acyl-carrier protein] + NADP+ <=> 3-Oxotetradecanoyl-[acp] + NADPH + H+ (R04566, EC 1.1.1.100). Catalysed by 3-oxoacyl-[acyl-carrier protein] reductase: fabG.
23. (3R)-3-Hydroxytetradecanoyl-[acyl-carrier protein] <=> trans-Tetradec-2-enoyl-[acp]. (3R)-3-Hydroxytetradecanoyl-[acyl-carrier protein] <=> trans-Tetradec-2-enoyl-[acp] + H2O (R04568, EC 4.2.1.59). Catalysed by UDP-3-O-[3-hydroxymyristoyl] N-acetylglucosamine deacetylase / 3-hydroxyacyl-[acyl-carrier-protein] dehydratase: lpxC_fabZ.
24. trans-Tetradec-2-enoyl-[acp] <=> Tetradecanoyl-[acp]. Tetradecanoyl-[acp] + NAD+ <=> trans-Tetradec-2-enoyl-[acp] + NADH + H+ (R04966, EC 1.3.1.9). Catalysed by enoyl-[acyl-carrier protein] reductase / trans-2-enoyl-CoA reductase (NAD+): CAHE_0279.
25. Tetradecanoyl-[acp] + Malonyl-[acyl-carrier protein] <=> 3-Oxohexadecanoyl-[acp]. Tetradecanoyl-[acp] + Malonyl-[acyl-carrier protein] <=> 3-Oxohexadecanoyl-[acp] + CO2 + Acyl-carrier protein (R04968, EC 2.3.1.179). Catalysed by 3-oxoacyl-[acyl-carrier-protein] synthase II: fabF.
26. 3-Oxohexadecanoyl-[acp] <=> (3R)-3-Hydroxypalmitoyl-[acyl-carrier protein]. (3R)-3-Hydroxypalmitoyl-[acyl-carrier protein] + NADP+ <=> 3-Oxohexadecanoyl-[acp] + NADPH + H+ (R04543, EC 1.1.1.100). Catalysed by 3-oxoacyl-[acyl-carrier protein] reductase: fabG.
27. (3R)-3-Hydroxypalmitoyl-[acyl-carrier protein] <=> trans-Hexadec-2-enoyl-[acp]. (3R)-3-Hydroxypalmitoyl-[acyl-carrier protein] <=> trans-Hexadec-2-enoyl-[acp] + H2O (R04544, EC 4.2.1.59). Catalysed by UDP-3-O-[3-hydroxymyristoyl] N-acetylglucosamine deacetylase / 3-hydroxyacyl-[acyl-carrier-protein] dehydratase: lpxC_fabZ.
28. trans-Hexadec-2-enoyl-[acp] <=> Hexadecanoyl-[acp]. Hexadecanoyl-[acp] + NAD+ <=> trans-Hexadec-2-enoyl-[acp] + NADH + H+ (R04969, EC 1.3.1.9). Catalysed by enoyl-[acyl-carrier protein] reductase / trans-2-enoyl-CoA reductase (NAD+): CAHE_0279.

Deoxyribonucleotide biosynthesis, ADP/GDP/CDP/UDP => dATP/dGTP/dCTP/dUTP (module M00053, complete in this genome):
1. ADP <=> dADP. dADP + Thioredoxin disulfide + H2O <=> Thioredoxin + ADP (R02017, EC 1.17.4.1). Catalysed by ribonucleoside-diphosphate reductase alpha chain: RNR1 (CAHE_0360); ribonucleoside-diphosphate reductase beta chain: Rrm2 (CAHE_0359).
2. dADP <=> dATP. ATP + dADP <=> ADP + dATP (R01137, EC 2.7.4.6). Catalysed by nucleoside-diphosphate kinase: ndk (CAHE_0317).
3. New starting compound: GDP <=> dGDP. dGDP + Thioredoxin disulfide + H2O <=> GDP + Thioredoxin (R02019, EC 1.17.4.1). Catalysed by ribonucleoside-diphosphate reductase alpha chain: RNR1; ribonucleoside-diphosphate reductase beta chain: Rrm2.
4. dGDP <=> dGTP. ATP + dGDP <=> ADP + dGTP (R01857, EC 2.7.4.6). Catalysed by nucleoside-diphosphate kinase: ndk.
5. New starting compound: CDP <=> dCDP. dCDP + Thioredoxin disulfide + H2O <=> Thioredoxin + CDP (R02024, EC 1.17.4.1). Catalysed by ribonucleoside-diphosphate reductase alpha chain: RNR1; ribonucleoside-diphosphate reductase beta chain: Rrm2.
6. dCDP <=> dCTP. ATP + dCDP <=> ADP + dCTP (R02326, EC 2.7.4.6). Catalysed by nucleoside-diphosphate kinase: ndk.
7. New starting compound: UDP <=> dUDP. dUDP + Thioredoxin disulfide + H2O <=> Thioredoxin + UDP (R02018, EC 1.17.4.1). Catalysed by ribonucleoside-diphosphate reductase alpha chain: RNR1; ribonucleoside-diphosphate reductase beta chain: Rrm2.
8. dUDP <=> dUTP. ATP + dUDP <=> ADP + dUTP (R02331, EC 2.7.4.6). Catalysed by nucleoside-diphosphate kinase: ndk.

Pyrimidine deoxyribonucleotide biosynthesis, UDP => dTTP (module M00938, complete in this genome):
1. UDP <=> dUDP. Reaction R02018 (RNR1, Rrm2), as in step 7 of module M00053.
2. dUDP <=> dUTP. Reaction R02331 (ndk), as in step 8 of module M00053.
3. dUTP <=> dUMP. dUTP + H2O <=> dUMP + Diphosphate (R02100, EC 3.6.1.23). Catalysed by dUTP diphosphatase: dut (CAHE_0484).
4. dUMP <=> dTMP. dUMP + 5,10-Methylenetetrahydrofolate <=> Dihydrofolate + dTMP (R02101, EC 2.1.1.45). Catalysed by thymidylate synthase: thyA2 (CAHE_0321).
5. dTMP <=> dTDP. ATP + dTMP <=> ADP + dTDP (R02094, EC 2.7.4.9). Catalysed by dTMP kinase: tmk (CAHE_0211).
6. dTDP <=> dTTP. ATP + dTDP <=> ADP + dTTP (R02093, EC 2.7.4.6). Catalysed by nucleoside-diphosphate kinase: ndk.

Biotin biosynthesis, pimeloyl-ACP/CoA => biotin (module M00123, complete in this genome):
1. Pimeloyl-[acyl-carrier protein] <=> 8-Amino-7-oxononanoate. Pimeloyl-[acyl-carrier protein] + L-Alanine <=> 8-Amino-7-oxononanoate + Acyl-carrier protein + CO2 (R10124, EC 2.3.1.47). Catalysed by 8-amino-7-oxononanoate synthase: bioF (CAHE_0560).
2. New starting compound: Pimeloyl-CoA <=> 8-Amino-7-oxononanoate. Pimeloyl-CoA + L-Alanine <=> 8-Amino-7-oxononanoate + CoA + CO2 (R03210, EC 2.3.1.47). Catalysed by 8-amino-7-oxononanoate synthase: bioF.
3. 8-Amino-7-oxononanoate <=> 7,8-Diaminononanoate. S-Adenosyl-L-methionine + 8-Amino-7-oxononanoate <=> S-Adenosyl-4-methylthio-2-oxobutanoate + 7,8-Diaminononanoate (R03231, EC 2.6.1.62). Catalysed by adenosylmethionine---8-amino-7-oxononanoate aminotransferase: bioA (CAHE_0564).
4. 7,8-Diaminononanoate <=> Dethiobiotin. ATP + 7,8-Diaminononanoate + CO2 <=> ADP + Orthophosphate + Dethiobiotin (R03182, EC 6.3.3.3). Catalysed by dethiobiotin synthetase: bioD (CAHE_0563).
5. Dethiobiotin <=> Biotin. Dethiobiotin + Sulfur donor + 2 S-Adenosyl-L-methionine + 2 e- + 2 H+ <=> Biotin + 2 L-Methionine + 2 5'-Deoxyadenosine (R01078, EC 2.8.1.6). Catalysed by biotin synthase: bioB (CAHE_0559).

Fatty acid biosynthesis, initiation (module M00082, complete in this genome):
1. Acetyl-CoA <=> Malonyl-CoA. ATP + Acetyl-CoA + HCO3- <=> ADP + Orthophosphate + Malonyl-CoA (R00742, EC 6.4.1.2). Catalysed by acetyl-CoA carboxylase, biotin carboxylase subunit: accC (CAHE_0422); acetyl-CoA carboxylase carboxyl transferase subunit alpha: accA (CAHE_0082); acetyl-CoA carboxylase carboxyl transferase subunit beta: accD (CAHE_0012); acetyl-CoA carboxylase biotin carboxyl carrier protein: accB (CAHE_0421).
2. Malonyl-CoA <=> Malonyl-[acyl-carrier protein]. Malonyl-CoA + Acyl-carrier protein <=> CoA + Malonyl-[acyl-carrier protein] (R01626, EC 2.3.1.39). Catalysed by [acyl-carrier-protein] S-malonyltransferase: fabD (CAHE_0231).
3. From the substrate of step 1: Acetyl-CoA <=> Acetyl-[acyl-carrier protein]. Reaction R01624. No gene is listed for this step.
4. Acetyl-[acyl-carrier protein] + Malonyl-[acyl-carrier protein] <=> Acetoacetyl-[acp]. Reaction R04355 (fabF), as in step 1 of module M00083.
Alternative to steps 3-4: Acetyl-CoA + Malonyl-[acyl-carrier protein] <=> Acetoacetyl-[acp]. Acetyl-CoA + Malonyl-[acyl-carrier protein] <=> Acetoacetyl-[acp] + CoA + CO2 (R10707, EC 2.3.1.180). Catalysed by 3-oxoacyl-[acyl-carrier-protein] synthase III: fabH (CAHE_0419).

Lipoic acid biosynthesis, plants and bacteria, octanoyl-ACP => dihydrolipoyl-E2/H (module M00881, complete in this genome):
1. Octanoyl-[acp] <=> [Lipoyl-carrier protein E2]-N6-octanoyl-L-lysine. Octanoyl-[acp] + Lipoyl-carrier protein E2 <=> [Lipoyl-carrier protein E2]-N6-octanoyl-L-lysine + Acyl-carrier protein (R12427, EC 2.3.1.181). Catalysed by lipoyl(octanoyl) transferase: lipB (CAHE_0318).
2. [Lipoyl-carrier protein E2]-N6-octanoyl-L-lysine <=> Enzyme N6-(dihydrolipoyl)lysine. [Lipoyl-carrier protein E2]-N6-octanoyl-L-lysine + [Fe-S] cluster scaffold protein carrying a [4Fe-4S]2+ cluster + 2 S-Adenosyl-L-methionine + 2 Reduced [2Fe-2S] ferredoxin + 8 H+ <=> Enzyme N6-(dihydrolipoyl)lysine + [Fe-S] cluster scaffold protein + 2 Hydrogen sulfide + 4 Fe2+ + 2 L-Methionine + 2 5'-Deoxyadenosine + 2 Oxidized [2Fe-2S] ferredoxin (R12423, EC 2.8.1.8). Catalysed by lipoyl synthase: lipA (CAHE_0742).
3. From the substrate of step 1: Octanoyl-[acp] <=> [Glycine cleavage system H]-N6-octanoyl-L-lysine. Octanoyl-[acp] + Glycine cleavage system H <=> [Glycine cleavage system H]-N6-octanoyl-L-lysine + Acyl-carrier protein (R12428, EC 2.3.1.181). Catalysed by lipoyl(octanoyl) transferase: lipB.
4. [Glycine cleavage system H]-N6-octanoyl-L-lysine <=> Dihydrolipoylprotein. [Glycine cleavage system H]-N6-octanoyl-L-lysine + [Fe-S] cluster scaffold protein carrying a [4Fe-4S]2+ cluster + 2 S-Adenosyl-L-methionine + 2 Reduced [2Fe-2S] ferredoxin + 8 H+ <=> Dihydrolipoylprotein + [Fe-S] cluster scaffold protein + 2 Hydrogen sulfide + 4 Fe2+ + 2 L-Methionine + 2 5'-Deoxyadenosine + 2 Oxidized [2Fe-2S] ferredoxin (R12424, EC 2.8.1.8). Catalysed by lipoyl synthase: lipA.

Phosphatidylethanolamine (PE) biosynthesis, PA => PS => PE (module M00093, complete in this genome):
1. Phosphatidate <=> CDP-diacylglycerol. CTP + Phosphatidate <=> Diphosphate + CDP-diacylglycerol (R01799, EC 2.7.7.41). Catalysed by phosphatidate cytidylyltransferase: cdsA (CAHE_0354).
2. CDP-diacylglycerol <=> Phosphatidylserine. CDP-diacylglycerol + L-Serine <=> CMP + Phosphatidylserine (R01800, EC 2.7.8.8). Catalysed by CDP-diacylglycerol---serine O-phosphatidyltransferase: pssA (CAHE_0380).
3. Phosphatidylserine <=> Phosphatidylethanolamine. Phosphatidylserine <=> Phosphatidylethanolamine + CO2 (R02055, EC 4.1.1.65). Catalysed by phosphatidylserine decarboxylase: psd (CAHE_0355).

CAM (Crassulacean acid metabolism), light (module M00169, complete in this genome):
1. (S)-Malate <=> Pyruvate + CO2. (S)-Malate + NADP+ <=> Pyruvate + CO2 + NADPH + H+ (R00216, EC 1.1.1.40). Catalysed by malate dehydrogenase (oxaloacetate-decarboxylating)(NADP+): maeB (CAHE_0572).
2. Pyruvate <=> Phosphoenolpyruvate. ATP + Pyruvate + Orthophosphate <=> AMP + Phosphoenolpyruvate + Diphosphate (R00206, EC 2.7.9.1). Catalysed by pyruvate, orthophosphate dikinase: ppdK (CAHE_0052).

KDO2-lipid A biosynthesis, Raetz pathway, LpxL-LpxM type (module M00060, partly present):
1. UDP-N-acetyl-alpha-D-glucosamine <=> UDP-3-O-(3-hydroxytetradecanoyl)-N-acetylglucosamine. (3R)-3-Hydroxytetradecanoyl-[acyl-carrier protein] + UDP-N-acetyl-alpha-D-glucosamine <=> Acyl-carrier protein + UDP-3-O-(3-hydroxytetradecanoyl)-N-acetylglucosamine (R04567, EC 2.3.1.129). Catalysed by UDP-N-acetylglucosamine acyltransferase: lpxA (CAHE_0246).
2. UDP-3-O-(3-hydroxytetradecanoyl)-N-acetylglucosamine <=> UDP-3-O-(3-hydroxytetradecanoyl)-D-glucosamine. UDP-3-O-(3-hydroxytetradecanoyl)-N-acetylglucosamine + H2O <=> UDP-3-O-(3-hydroxytetradecanoyl)-D-glucosamine + Acetate (R04587, EC 3.5.1.108). Catalysed by UDP-3-O-[3-hydroxymyristoyl] N-acetylglucosamine deacetylase / 3-hydroxyacyl-[acyl-carrier-protein] dehydratase: lpxC_fabZ.
3. UDP-3-O-(3-hydroxytetradecanoyl)-D-glucosamine <=> UDP-2,3-bis(3-hydroxytetradecanoyl)glucosamine. UDP-3-O-(3-hydroxytetradecanoyl)-D-glucosamine + (3R)-3-Hydroxytetradecanoyl-[acyl-carrier protein] <=> UDP-2,3-bis(3-hydroxytetradecanoyl)glucosamine + Acyl-carrier protein (R04550, EC 2.3.1.191). Catalysed by UDP-3-O-[3-hydroxymyristoyl] glucosamine N-acyltransferase: lpxD (CAHE_0248).
4. UDP-2,3-bis(3-hydroxytetradecanoyl)glucosamine <=> Lipid X. UDP-2,3-bis(3-hydroxytetradecanoyl)glucosamine + H2O <=> UMP + Lipid X (R04549, EC 3.6.1.54). Catalysed by UDP-2,3-diacylglucosamine hydrolase: lpxH (CAHE_0368).
5. UDP-2,3-bis(3-hydroxytetradecanoyl)glucosamine + Lipid X <=> Lipid A disaccharide. UDP-2,3-bis(3-hydroxytetradecanoyl)glucosamine + Lipid X <=> UDP + Lipid A disaccharide (R04606, EC 2.4.1.182). Catalysed by lipid-A-disaccharide synthase: lpxB (CAHE_0727).
6. Lipid A disaccharide <=> 2,3,2'3'-Tetrakis(3-hydroxytetradecanoyl)-D-glucosaminyl-1,6-beta-D-glucosamine 1,4'-bisphosphate. ATP + Lipid A disaccharide <=> ADP + 2,3,2'3'-Tetrakis(3-hydroxytetradecanoyl)-D-glucosaminyl-1,6-beta-D-glucosamine 1,4'-bisphosphate (R04657, EC 2.7.1.130). Catalysed by tetraacyldisaccharide 4'-kinase: lpxK (CAHE_0697).
7. 2,3,2'3'-Tetrakis(3-hydroxytetradecanoyl)-D-glucosaminyl-1,6-beta-D-glucosamine 1,4'-bisphosphate <=> 3-Deoxy-D-manno-octulosonyl-lipid IV(A). Reaction R04658. No gene is listed for this step.
8. 3-Deoxy-D-manno-octulosonyl-lipid IV(A) <=> KDO2-lipid IVA. Reaction R05074. No gene is listed for this step.
9. KDO2-lipid IVA <=> Lauroyl-KDO2-lipid IV(A). Dodecanoyl-[acyl-carrier protein] + KDO2-lipid IVA <=> Lauroyl-KDO2-lipid IV(A) + Acyl-carrier protein (R05146, EC 2.3.1.241). Catalysed by Kdo2-lipid IVA lauroyltransferase/acyltransferase: CAHE_0613.
10. Lauroyl-KDO2-lipid IV(A) <=> KDO2-lipid A. Reaction R05075. No gene is listed for this step.

Glycolysis, core module involving three-carbon compounds (module M00002, partly present):
1. Glycerone phosphate <=> D-Glyceraldehyde 3-phosphate. D-Glyceraldehyde 3-phosphate <=> Glycerone phosphate (R01015, EC 5.3.1.1). Catalysed by triosephosphate isomerase (TIM): tpiA (CAHE_0062).
2. D-Glyceraldehyde 3-phosphate <=> 3-Phospho-D-glyceroyl phosphate. D-Glyceraldehyde 3-phosphate + Orthophosphate + NAD+ <=> 3-Phospho-D-glyceroyl phosphate + NADH + H+ (R01061, EC 1.2.1.12). Catalysed by glyceraldehyde 3-phosphate dehydrogenase (phosphorylating): gap (CAHE_0506).
3. 3-Phospho-D-glyceroyl phosphate <=> 3-Phospho-D-glycerate. ATP + 3-Phospho-D-glycerate <=> ADP + 3-Phospho-D-glyceroyl phosphate (R01512, EC 2.7.2.3). Catalysed by phosphoglycerate kinase: pgk (CAHE_0097).
4. 3-Phospho-D-glycerate <=> 2-Phospho-D-glycerate. 2-Phospho-D-glycerate <=> 3-Phospho-D-glycerate (R01518, EC 5.4.2.12). Catalysed by 2,3-bisphosphoglycerate-independent phosphoglycerate mutase: gpmI (CAHE_0692).
5. 2-Phospho-D-glycerate <=> Phosphoenolpyruvate. 2-Phospho-D-glycerate <=> Phosphoenolpyruvate + H2O (R00658, EC 4.2.1.11). Catalysed by enolase 1/2/3: eno (CAHE_0835).
6. Phosphoenolpyruvate <=> Pyruvate. Reaction R00200. No gene is listed for this step.

Pimeloyl-ACP biosynthesis, BioC-BioH pathway, malonyl-ACP => pimeloyl-ACP (module M00572, partly present):
1. Malonyl-[acyl-carrier protein] <=> Malonyl-[acp] methyl ester. S-Adenosyl-L-methionine + Malonyl-[acyl-carrier protein] <=> S-Adenosyl-L-homocysteine + Malonyl-[acp] methyl ester (R09543, EC 2.1.1.197). Catalysed by malonyl-CoA O-methyltransferase: bioC (CAHE_0562).
2. Malonyl-[acp] methyl ester <=> 3-Ketoglutaryl-[acp] methyl ester. Malonyl-[acp] methyl ester + Malonyl-[acyl-carrier protein] <=> 3-Ketoglutaryl-[acp] methyl ester + CO2 + Acyl-carrier protein (R10115, EC 2.3.1.179). Catalysed by 3-oxoacyl-[acyl-carrier-protein] synthase II: fabF.
3. 3-Ketoglutaryl-[acp] methyl ester <=> 3-Hydroxyglutaryl-[acp] methyl ester. 3-Ketoglutaryl-[acp] methyl ester + NADPH + H+ <=> 3-Hydroxyglutaryl-[acp] methyl ester + NADP+ (R10116, EC 1.1.1.100). Catalysed by 3-oxoacyl-[acyl-carrier protein] reductase: fabG.
4. 3-Hydroxyglutaryl-[acp] methyl ester <=> Enoylglutaryl-[acp] methyl ester. Reaction R10117. No gene is listed for this step.
5. Enoylglutaryl-[acp] methyl ester <=> Glutaryl-[acp] methyl ester. Reaction R10118. No gene is listed for this step.
6. Glutaryl-[acp] methyl ester <=> 3-Ketopimeloyl-[acp] methyl ester. Glutaryl-[acp] methyl ester + Malonyl-[acyl-carrier protein] <=> 3-Ketopimeloyl-[acp] methyl ester + CO2 + Acyl-carrier protein (R10119, EC 2.3.1.179). Catalysed by 3-oxoacyl-[acyl-carrier-protein] synthase II: fabF.
7. 3-Ketopimeloyl-[acp] methyl ester <=> 3-Hydroxypimeloyl-[acp] methyl ester. 3-Ketopimeloyl-[acp] methyl ester + NADPH + H+ <=> 3-Hydroxypimeloyl-[acp] methyl ester + NADP+ (R10120, EC 1.1.1.100). Catalysed by 3-oxoacyl-[acyl-carrier protein] reductase: fabG.
8. 3-Hydroxypimeloyl-[acp] methyl ester <=> Enoylpimeloyl-[acp] methyl ester. Reaction R10121. No gene is listed for this step.
9. Enoylpimeloyl-[acp] methyl ester <=> Pimeloyl-[acyl-carrier protein] methyl ester. Reaction R10122. No gene is listed for this step.
10. Pimeloyl-[acyl-carrier protein] methyl ester <=> Pimeloyl-[acyl-carrier protein]. Reaction R09725. No gene is listed for this step.

dTDP-L-Rha biosynthesis, Glc-1P => dTDP-L-Rha (module M00793, partly present):
1. D-Glucose 1-phosphate <=> dTDP-glucose. Reaction R02328. No gene is listed for this step.
